Brevundimonas-naejangsanensis (paromita98/RECONSTRUCTION-OF-GENOME-SCALE-METABOLIC-MODEL): L-tryptophan degradation VIII (to tryptophol)
Organism: Brevundimonas naejangsanensis
3 reactions and 1 gene.

reaction | equation | compartment | EC | gene rule | PMID
L-Tryptophan:2-oxoglutarate aminotransferase | 2-Oxoglutarate + L-Tryptophan ⇌ L-Glutamate + Indolepyruvate | cytosol | 2.6.1.1, 2.6.1.57, 2.6.1.27 | NZ_CP032707_1_2413705_2412515 | -
5-Hydroxy-L-tryptophan:2-oxoglutarate aminotransferase | 2-Oxoglutarate + 5-Hydroxy-L-tryptophan ⇌ L-Glutamate + 5-Hydroxyindolepyruvate | cytosol | 2.6.1.1, 2.6.1.57, 2.6.1.27 | NZ_CP032707_1_2413705_2412515 | -
3-(indol-3-yl)pyruvate carboxy-lyase [(2-indol-3-yl)acetaldehyde-forming] | H+ + Indolepyruvate → CO2 + Indoleacetaldehyde | cytosol | 4.1.1.43 | - | -